Ascorbate and aldarate metabolism in Salmonella enterica subsp enterica serovar Typhimurium str STm12
Subsystem of AGORA2 Salmonella enterica subsp enterica serovar Typhimurium str STm12, a genome-scale metabolic model of Salmonella enterica subsp enterica serovar Typhimurium str STm12, version 2.01. It holds 9 reactions and 16 genes.

1. 2-Dehydro-3-deoxy-L-arabinonate hydro-lyase, EC 4.2.1.43
   2-Dehydro-3-deoxy-L-pentonate => 2,5-Dioxopentanoate + H2O  (cytosol)
   Genes: B580_RS31330 or WP_000048160.1

2. L-ascorbate 6-phosphate lactonase, EC 3.1.1.-
   L-ascorbate-6-phosphate + H2O => 3-keto-L-gulonate-6-phosphate + H+  (cytosol)
   Genes: B580_RS37705

3. galactarate dehydratase, EC 4.2.1.42
   D-Galactarate => 5-Dehydro-4-deoxy-D-glucarate + H2O  (cytosol)
   Genes: (B580_RS34320 or WP_000739136.1) or (B580_RS31390 or WP_000697840.1 or B580_RS35645 or WP_000822145.1)

4. 5-Dehydro-4-deoxy-D-glucarate hydro-lyase (decarboxylating), irreversible
   5-Dehydro-4-deoxy-D-glucarate + H+ => 2,5-Dioxopentanoate + CO2 + H2O  (cytosol)
   Genes: WP_000565905.1

5. 5-dehydro-4-deoxyglucarate aldolase, EC 4.1.2.20
   5-Dehydro-4-deoxy-D-glucarate => 2-Hydroxy-3-oxopropanoate + Pyruvate  (cytosol)
   Genes: B580_RS34325

6. 2-dehydro-3-deoxyglucarate aldolase (EC 4.1.2.20)
   2-Hydroxy-3-oxopropanoate + Pyruvate <=> 2-Dehydro-3-deoxy-D-glucarate  (cytosol)
   Genes: B580_RS34325

7. glucarate dehydratase, EC 4.2.1.40
   D-glucarate(2-) => 5-Dehydro-4-deoxy-D-glucarate + H2O  (cytosol)
   Genes: (WP_015690791.1 or B580_RS43685 or WP_000107113.1) or WP_000282953.1

8. D-glucarate hydro-lyase, EC 4.2.1.40
   D-glucarate(2-) => 2-Dehydro-3-deoxy-D-glucarate + H2O  (cytosol)
   Genes: (B580_RS43685 or WP_000107113.1 or WP_015690791.1) or WP_000282953.1

9. L-Gulono-1,4-lactone lactonohydrolase
   L-gulono-1,4-lactone + H2O <=> L-gulonate + H+  (cytosol)
   Genes: WP_000560527.1